One subsystem of Genome-scale model of Yarrowia lipolytica W29 (yhong075-sketch/iyali26_gem), a genome-scale metabolic model of Yarrowia lipolytica: 4 reactions and 1 gene.

1. bicarbonate formation, EC 4.2.1.1
   H2O + CO2 <-> H+_p+1 + bicarbonate  (mitochondria)

2. bicarbonate formation, EC 4.2.1.1
   H2O + CO2 <-> H+_p+1 + bicarbonate  (cytoplasm)
   Genes: YALI1_F28274g

3. carbonate hydro-lyase (carbon-dioxide-forming); carbonic acid hydro-lyase, EC 4.2.1.1
   H+_p+1 + bicarbonate <-> H2O + CO2  (cytoplasm)
   Genes: YALI1_F28274g
   Rhea 10748, 10749; KEGG R00132, R10092; MetaNetX MNXR100482

4. bicarbonate formation, EC 4.2.1.1
   H2O + CO2 -> H+_p+1 + bicarbonate  (extracellular) Closed in the default model.

Subsystem: Nitrogen metabolism